Pathway: Metabolic pathways - Kibdelosporangium phytohabitans (part 5 of 11)
KEGG pathway kphy01100
Organism: Kibdelosporangium phytohabitans (Prokaryotes > Bacteria > Actinomycetota > Kibdelosporangium)
Genes are placed on KEGG's reference pathway by orthology. The organism may not use every step.

[Menaquinone biosynthesis, chorismate (+ polyprenyl-PP) => menaquinol (module M00116, partly present)]
4) (1R,6R)-6-Hydroxy-2-succinylcyclohexa-2,4-diene-1-carboxylate <=> 2-Succinylbenzoate. 2-Succinylbenzoate + H2O <=> (1R,6R)-6-Hydroxy-2-succinylcyclohexa-2,4-diene-1-carboxylate (R04031, EC 4.2.1.113). Catalysed by o-succinylbenzoate synthase: AOZ06_10845, AOZ06_22000, AOZ06_22735, AOZ06_25595, AOZ06_38560.
5) 2-Succinylbenzoate <=> 2-Succinylbenzoyl-CoA. ATP + 2-Succinylbenzoate + CoA <=> AMP + Diphosphate + 2-Succinylbenzoyl-CoA (R04030, EC 6.2.1.26). Catalysed by o-succinylbenzoate---CoA ligase: AOZ06_50340.
6) 2-Succinylbenzoyl-CoA <=> 1,4-Dihydroxy-2-naphthoyl-CoA. 2-Succinylbenzoyl-CoA <=> 1,4-Dihydroxy-2-naphthoyl-CoA + H2O (R07263, EC 4.1.3.36). Catalysed by naphthoate synthase: AOZ06_50335.
7) 1,4-Dihydroxy-2-naphthoyl-CoA <=> 1,4-Dihydroxy-2-naphthoate. Reaction R07262. No gene is listed for this step.
8) 1,4-Dihydroxy-2-naphthoate + all-trans-Polyprenyl diphosphate <=> Demethylmenaquinol. all-trans-Polyprenyl diphosphate + 1,4-Dihydroxy-2-naphthoate <=> Demethylmenaquinol + Diphosphate + CO2 (R10757, EC 2.5.1.74). Catalysed by 1,4-dihydroxy-2-naphthoate polyprenyltransferase: AOZ06_18140, AOZ06_22640, AOZ06_50355.
9) Demethylmenaquinol <=> Menaquinol. Demethylmenaquinol + S-Adenosyl-L-methionine <=> Menaquinol + S-Adenosyl-L-homocysteine (R09736, EC 2.1.1.163). Catalysed by demethylmenaquinone methyltransferase / 2-methoxy-6-polyprenyl-1,4-benzoquinol methylase: AOZ06_50290.

[PreQ1 biosynthesis, GTP => 7-Aminomethyl-7-deazaguanine (module M00988, partly present)]
1) GTP <=> Formamidopyrimidine nucleoside triphosphate. Reaction R00428 (AOZ06_02195, AOZ06_13870, AOZ06_26035), as in step 1 of module M00126.
2) Formamidopyrimidine nucleoside triphosphate <=> 2,5-Diaminopyrimidine nucleoside triphosphate. Reaction R05046 (AOZ06_02195, AOZ06_13870, AOZ06_26035), as in step 2 of module M00126.
3) 2,5-Diaminopyrimidine nucleoside triphosphate <=> 2,5-Diamino-6-(5'-triphosphoryl-3',4'-trihydroxy-2'-oxopentyl)-amino-4-oxopyrimidine. Reaction R05048 (AOZ06_02195, AOZ06_13870, AOZ06_26035), as in step 3 of module M00126.
4) 2,5-Diamino-6-(5'-triphosphoryl-3',4'-trihydroxy-2'-oxopentyl)-amino-4-oxopyrimidine <=> 7,8-Dihydroneopterin 3'-triphosphate. Reaction R04639 (AOZ06_02195, AOZ06_13870, AOZ06_26035), as in step 4 of module M00126.
5) 7,8-Dihydroneopterin 3'-triphosphate <=> 6-Carboxy-5,6,7,8-tetrahydropterin. 7,8-Dihydroneopterin 3'-triphosphate + H2O <=> 6-Carboxy-5,6,7,8-tetrahydropterin + Acetaldehyde + Triphosphate (R09959, EC 4.1.2.50). Catalysed by 6-pyruvoyltetrahydropterin/6-carboxytetrahydropterin synthase: AOZ06_26045.
6) 6-Carboxy-5,6,7,8-tetrahydropterin <=> 7-Carboxy-7-carbaguanine. 6-Carboxy-5,6,7,8-tetrahydropterin <=> 7-Carboxy-7-carbaguanine + Ammonia (R10002, EC 4.3.99.3). Catalysed by 7-carboxy-7-deazaguanine synthase: AOZ06_26040.
7) 7-Carboxy-7-carbaguanine <=> 7-Cyano-7-carbaguanine. 2 ATP + Ammonia + 7-Carboxy-7-carbaguanine <=> 2 AMP + 2 Diphosphate + 7-Cyano-7-carbaguanine (R09978, EC 6.3.4.20). Catalysed by 7-cyano-7-deazaguanine synthase: AOZ06_26050.
8) 7-Cyano-7-carbaguanine <=> 7-Aminomethyl-7-carbaguanine. Reaction R07605. No gene is listed for this step.

[Riboflavin biosynthesis, plants and bacteria, GTP => riboflavin/FMN/FAD (module M00125, partly present)]
1) GTP <=> 2,5-Diamino-6-(5-phospho-D-ribosylamino)pyrimidin-4(3H)-one. GTP + 4 H2O <=> Formate + 2,5-Diamino-6-(5-phospho-D-ribosylamino)pyrimidin-4(3H)-one + 2 Orthophosphate (R00425, EC 3.5.4.25). Catalysed by GTP cyclohydrolase II: AOZ06_24650, AOZ06_34305; 3,4-dihydroxy 2-butanone 4-phosphate synthase / GTP cyclohydrolase II: AOZ06_36520.
2) 2,5-Diamino-6-(5-phospho-D-ribosylamino)pyrimidin-4(3H)-one <=> 5-Amino-6-(5'-phosphoribosylamino)uracil. Reaction R03459. No gene is listed for this step.
3) 5-Amino-6-(5'-phosphoribosylamino)uracil <=> 5-Amino-6-(5'-phospho-D-ribitylamino)uracil. Reaction R03458. No gene is listed for this step.
4) 5-Amino-6-(5'-phospho-D-ribitylamino)uracil <=> 5-Amino-6-(1-D-ribitylamino)uracil. Reaction R07280. No gene is listed for this step.
5) New starting compound: D-Ribulose 5-phosphate <=> L-3,4-Dihydroxybutan-2-one 4-phosphate. D-Ribulose 5-phosphate <=> L-3,4-Dihydroxybutan-2-one 4-phosphate + Formate (R07281, EC 4.1.99.12). Catalysed by 3,4-dihydroxy 2-butanone 4-phosphate synthase / GTP cyclohydrolase II: AOZ06_36520.
6) 5-Amino-6-(1-D-ribitylamino)uracil + L-3,4-Dihydroxybutan-2-one 4-phosphate <=> 6,7-Dimethyl-8-(D-ribityl)lumazine. 5-Amino-6-(1-D-ribitylamino)uracil + L-3,4-Dihydroxybutan-2-one 4-phosphate <=> 6,7-Dimethyl-8-(D-ribityl)lumazine + 2 H2O + Orthophosphate (R04457, EC 2.5.1.78). Catalysed by 6,7-dimethyl-8-ribityllumazine synthase: AOZ06_36515.
7) 6,7-Dimethyl-8-(D-ribityl)lumazine <=> Riboflavin. 2 6,7-Dimethyl-8-(D-ribityl)lumazine <=> Riboflavin + 5-Amino-6-(1-D-ribitylamino)uracil (R00066, EC 2.5.1.9). Catalysed by riboflavin synthase: AOZ06_36525.
8) Riboflavin <=> FMN. ATP + Riboflavin <=> ADP + FMN (R00549, EC 2.7.1.26). Catalysed by riboflavin kinase / FMN adenylyltransferase: AOZ06_44210.
9) FMN <=> FAD. ATP + FMN <=> Diphosphate + FAD (R00161, EC 2.7.7.2). Catalysed by riboflavin kinase / FMN adenylyltransferase: AOZ06_44210.

[De novo pyrimidine biosynthesis, glutamine (+ PRPP) => UMP (module M00051, partly present)]
1) L-Glutamine <=> Carbamoyl phosphate. Reaction R00575 (carB, AOZ06_36695), as in step 2 of module M00978.
2) Carbamoyl phosphate <=> N-Carbamoyl-L-aspartate. Carbamoyl phosphate + L-Aspartate <=> Orthophosphate + N-Carbamoyl-L-aspartate (R01397, EC 2.1.3.2). Catalysed by aspartate carbamoyltransferase catalytic subunit: AOZ06_36710.
3) N-Carbamoyl-L-aspartate <=> (S)-Dihydroorotate. (S)-Dihydroorotate + H2O <=> N-Carbamoyl-L-aspartate (R01993, EC 3.5.2.3). Catalysed by dihydroorotase: pyrC (AOZ06_36705).
4) (S)-Dihydroorotate <=> Orotate. (S)-Dihydroorotate + Quinone <=> Orotate + Hydroquinone (R01868, EC 1.3.5.2). Catalysed by dihydroorotate dehydrogenase: AOZ06_43830.
5) Orotate + 5-Phospho-alpha-D-ribose 1-diphosphate <=> Orotidine 5'-phosphate. Orotidine 5'-phosphate + Diphosphate <=> Orotate + 5-Phospho-alpha-D-ribose 1-diphosphate (R01870, EC 2.4.2.10). Catalysed by orotate phosphoribosyltransferase: AOZ06_52075.
6) Orotidine 5'-phosphate <=> UMP. Orotidine 5'-phosphate <=> UMP + CO2 (R00965, EC 4.1.1.23). Catalysed by orotidine-5'-phosphate decarboxylase: AOZ06_36685.

[F420 biosynthesis, archaea (module M00378, partly present)]
1) 5-Amino-6-(1-D-ribitylamino)uracil <=> 5-Amino-5-(4-hydroxybenzyl)-6-(D-ribitylimino)-5,6-dihydrouracil. 5-Amino-6-(1-D-ribitylamino)uracil + L-Tyrosine + S-Adenosyl-L-methionine <=> 5-Amino-5-(4-hydroxybenzyl)-6-(D-ribitylimino)-5,6-dihydrouracil + Iminoglycine + L-Methionine + 5'-Deoxyadenosine (R12161, EC 2.5.1.147). Catalysed by FO synthase: fbiC (AOZ06_48880).
2) 5-Amino-5-(4-hydroxybenzyl)-6-(D-ribitylimino)-5,6-dihydrouracil <=> 7,8-Didemethyl-8-hydroxy-5-deazariboflavin. 5-Amino-5-(4-hydroxybenzyl)-6-(D-ribitylimino)-5,6-dihydrouracil + S-Adenosyl-L-methionine <=> 7,8-Didemethyl-8-hydroxy-5-deazariboflavin + Ammonia + L-Methionine + 5'-Deoxyadenosine (R12162, EC 4.3.1.32). Catalysed by FO synthase: fbiC.
3) New starting compound: (2S)-2-Phospholactate <=> (2S)-Lactyl-2-diphospho-5'-guanosine. (2S)-2-Phospholactate + GTP <=> (2S)-Lactyl-2-diphospho-5'-guanosine + Diphosphate (R09397, EC 2.7.7.68). Catalysed by 2-phospho-L-lactate/phosphoenolpyruvate guanylyltransferase: AOZ06_45225.
4) (2S)-Lactyl-2-diphospho-5'-guanosine + 7,8-Didemethyl-8-hydroxy-5-deazariboflavin <=> Coenzyme F420-0. 7,8-Didemethyl-8-hydroxy-5-deazariboflavin + (2S)-Lactyl-2-diphospho-5'-guanosine <=> Coenzyme F420-0 + GMP (R09398, EC 2.7.8.28). Catalysed by LPPG:FO 2-phospho-L-lactate transferase: AOZ06_48150.
5) Coenzyme F420-0 <=> Coenzyme F420-1. Coenzyme F420-0 + GTP + L-Glutamate <=> Coenzyme F420-1 + GDP + Orthophosphate (R09399, EC 6.3.2.31). Catalysed by dehydro coenzyme F420 reductase / coenzyme F420-0:L-glutamate ligase / coenzyme F420-1:gamma-L-glutamate ligase: AOZ06_48155.
6) Coenzyme F420-1 <=> Coenzyme F420. Coenzyme F420-1 + GTP + L-Glutamate <=> Coenzyme F420 + GDP + Orthophosphate (R09400, EC 6.3.2.34). Catalysed by dehydro coenzyme F420 reductase / coenzyme F420-0:L-glutamate ligase / coenzyme F420-1:gamma-L-glutamate ligase: AOZ06_48155.

[Thiamine biosynthesis, prokaryotes, AIR (+ DXP/glycine) => TMP/TPP (module M00895, partly present)]
1) Sulfur-carrier protein <=> Adenylyl-[sulfur-carrier protein]. Reaction R07459. No gene is listed for this step.
2) Adenylyl-[sulfur-carrier protein] <=> Thiocarboxy-[sulfur-carrier protein]. Reaction R07461. No gene is listed for this step.
3) New starting compound: Glycine <=> Iminoglycine. Glycine + Oxygen <=> Iminoglycine + Hydrogen peroxide (R07463, EC 1.4.3.19). Catalysed by glycine oxidase: AOZ06_02605.
4) 1-Deoxy-D-xylulose 5-phosphate + Iminoglycine + Thiocarboxy-[sulfur-carrier protein] <=> 2-[(2R,5Z)-2-Carboxy-4-methylthiazol-5(2H)-ylidene]ethyl phosphate. 1-Deoxy-D-xylulose 5-phosphate + Iminoglycine + Thiocarboxy-[sulfur-carrier protein] <=> 2-[(2R,5Z)-2-Carboxy-4-methylthiazol-5(2H)-ylidene]ethyl phosphate + Sulfur-carrier protein + 2 H2O (R10247, EC 2.8.1.10). Catalysed by thiazole synthase: thiG (AOZ06_02615).
5) 2-[(2R,5Z)-2-Carboxy-4-methylthiazol-5(2H)-ylidene]ethyl phosphate <=> 2-(2-Carboxy-4-methylthiazol-5-yl)ethyl phosphate. Reaction R09977. No gene is listed for this step.
6) New starting compound: Aminoimidazole ribotide <=> 4-Amino-2-methyl-5-(phosphooxymethyl)pyrimidine. Aminoimidazole ribotide + S-Adenosyl-L-methionine <=> 4-Amino-2-methyl-5-(phosphooxymethyl)pyrimidine + 5'-Deoxyadenosine + L-Methionine + Formate + CO (R03472, EC 4.1.99.17). Catalysed by phosphomethylpyrimidine synthase: AOZ06_02645.
7) 4-Amino-2-methyl-5-(phosphooxymethyl)pyrimidine <=> 4-Amino-5-hydroxymethyl-2-methylpyrimidine diphosphate. ATP + 4-Amino-2-methyl-5-(phosphooxymethyl)pyrimidine <=> ADP + 4-Amino-5-hydroxymethyl-2-methylpyrimidine diphosphate (R04509, EC 2.7.4.7). Catalysed by hydroxymethylpyrimidine/phosphomethylpyrimidine kinase: AOZ06_02640.
8) 4-Amino-5-hydroxymethyl-2-methylpyrimidine diphosphate + 2-(2-Carboxy-4-methylthiazol-5-yl)ethyl phosphate <=> Thiamin monophosphate. 4-Amino-5-hydroxymethyl-2-methylpyrimidine diphosphate + 2-(2-Carboxy-4-methylthiazol-5-yl)ethyl phosphate <=> Thiamin monophosphate + Diphosphate + CO2 (R10712, EC 2.5.1.3). Catalysed by thiamine-phosphate pyrophosphorylase: AOZ06_02600.
9) Thiamin monophosphate <=> Thiamin diphosphate. ATP + Thiamin monophosphate <=> ADP + Thiamin diphosphate (R00617, EC 2.7.4.16). Catalysed by thiamine-monophosphate kinase: AOZ06_45175.

[Trans-cinnamate degradation, trans-cinnamate => acetyl-CoA (module M00545, partly present)]
1) trans-Cinnamate <=> cis-3-(3-Carboxyethenyl)-3,5-cyclohexadiene-1,2-diol. trans-Cinnamate + Oxygen + NADH + H+ <=> cis-3-(3-Carboxyethenyl)-3,5-cyclohexadiene-1,2-diol + NAD+ (R06783, EC 1.14.12.19). Catalysed by 3-phenylpropionate/trans-cinnamate dioxygenase ferredoxin reductase component: AOZ06_00360, AOZ06_13865; 3-phenylpropionate/trans-cinnamate dioxygenase ferredoxin component: AOZ06_00355, AOZ06_36175.
2) cis-3-(3-Carboxyethenyl)-3,5-cyclohexadiene-1,2-diol <=> trans-2,3-Dihydroxycinnamate. Reaction R06785. No gene is listed for this step.
3) From the substrate of step 1: trans-Cinnamate <=> trans-3-Hydroxycinnamate. Reaction R06781. No gene is listed for this step.
4) trans-3-Hydroxycinnamate <=> trans-2,3-Dihydroxycinnamate. trans-3-Hydroxycinnamate + Oxygen + NADH + H+ <=> trans-2,3-Dihydroxycinnamate + H2O + NAD+ (R06787, EC 1.14.13.127). Catalysed by 3-(3-hydroxy-phenyl)propionate hydroxylase: AOZ06_18895, AOZ06_28145.
5) trans-2,3-Dihydroxycinnamate <=> 2-Hydroxy-6-ketononatrienedioate. Reaction R06788. No gene is listed for this step.
6) 2-Hydroxy-6-ketononatrienedioate <=> 2-Hydroxy-2,4-pentadienoate. Reaction R06789. No gene is listed for this step.
7) 2-Hydroxy-2,4-pentadienoate <=> 4-Hydroxy-2-oxopentanoate. Reaction R02601 (AOZ06_42830), as in step 5 of module M00569.
8) 4-Hydroxy-2-oxopentanoate <=> Acetaldehyde. Reaction R00750 (AOZ06_42820), as in step 6 of module M00569.
9) Acetaldehyde <=> Acetyl-CoA. Reaction R00228 (AOZ06_42825), as in step 7 of module M00569.

[Trehalose biosynthesis, D-glucose-1P => trehalose (module M00565, partly present)]
1) D-Glucose 1-phosphate <=> ADP-glucose. Reaction R00948 (AOZ06_06805), as in step 3 of module M00854.
2) ADP-glucose <=> Amylose. Reaction R02421. No gene is listed for this step.
3) Amylose <=> Starch. Reaction R02110 (AOZ06_45910, AOZ06_45785), as in step 5 of module M00854.
4) Starch <=> Maltodextrin. Starch + n H2O <=> (n+1) Maltodextrin (R11261, EC 3.2.1.68). Catalysed by isoamylase: AOZ06_15250, AOZ06_45845.
5) Maltodextrin <=> 1-alpha-D-[(1->4)-alpha-D-Glucosyl](n-1)-alpha-D-glucopyranoside (R01824, EC 5.4.99.15). Catalysed by (1->4)-alpha-D-glucan 1-alpha-D-glucosylmutase: AOZ06_15255.
6) 1-alpha-D-[(1->4)-alpha-D-Glucosyl](n-1)-alpha-D-glucopyranoside <=> alpha,alpha-Trehalose. 1-alpha-D-[(1->4)-alpha-D-Glucosyl](n-1)-alpha-D-glucopyranoside + H2O <=> alpha,alpha-Trehalose + Maltodextrin (R11256, EC 3.2.1.141). Catalysed by maltooligosyltrehalose trehalohydrolase: AOZ06_15260.

[Betaine degradation, bacteria, betaine => pyruvate (module M00975, partly present)]
1) Betaine <=> N,N-Dimethylglycine. Reaction R13016. No gene is listed for this step.
2) N,N-Dimethylglycine <=> Sarcosine. N,N-Dimethylglycine + Tetrahydrofolate + Oxygen <=> Sarcosine + 5,10-Methylenetetrahydrofolate + Hydrogen peroxide (R01564, EC 1.5.3.10). Catalysed by dimethylglycine oxidase: AOZ06_00305.
3) Sarcosine <=> Glycine. Sarcosine + H2O + Oxygen <=> Glycine + Formaldehyde + Hydrogen peroxide (R00610, EC 1.5.3.1). Catalysed by sarcosine oxidase, subunit alpha: AOZ06_00290; sarcosine oxidase, subunit beta: AOZ06_00300; sarcosine oxidase, subunit delta: AOZ06_00295; sarcosine oxidase, subunit gamma: AOZ06_00285. Alternatively: Sarcosine + Tetrahydrofolate + Oxygen <=> Glycine + 5,10-Methylenetetrahydrofolate + Hydrogen peroxide (R12967, EC 1.5.3.24). Catalysed by sarcosine oxidase, subunit alpha: AOZ06_00290; sarcosine oxidase, subunit beta: AOZ06_00300; sarcosine oxidase, subunit delta: AOZ06_00295; sarcosine oxidase, subunit gamma: AOZ06_00285.
4) Glycine <=> L-Serine. Reaction R00945 (glyA, AOZ06_15575, AOZ06_46420), as in step 6 of module M00532.
5) L-Serine <=> Pyruvate. L-Serine <=> Pyruvate + Ammonia (R00220, EC 4.3.1.17, 4.3.1.19). Catalysed by L-serine dehydratase: AOZ06_15580; threonine dehydratase: AOZ06_02590, AOZ06_19460, AOZ06_19600, AOZ06_24155, AOZ06_38230, AOZ06_48700.

[NAD biosynthesis, tryptophan => quinolinate => NAD (module M00912, partly present)]
1) L-Tryptophan <=> L-Formylkynurenine. L-Tryptophan + Oxygen <=> L-Formylkynurenine (R00678, EC 1.13.11.11). Catalysed by tryptophan 2,3-dioxygenase: AOZ06_33170.
2) L-Formylkynurenine <=> L-Kynurenine. Reaction R01959. No gene is listed for this step.
3) L-Kynurenine <=> 3-Hydroxy-L-kynurenine. Reaction R01960. No gene is listed for this step.
4) 3-Hydroxy-L-kynurenine <=> 3-Hydroxyanthranilate. 3-Hydroxy-L-kynurenine + H2O <=> 3-Hydroxyanthranilate + L-Alanine (R02668, EC 3.7.1.3). Catalysed by kynureninase: AOZ06_24255, AOZ06_33165.
5) 3-Hydroxyanthranilate <=> 2-Amino-3-carboxymuconate semialdehyde. Reaction R02665. No gene is listed for this step.
6) 2-Amino-3-carboxymuconate semialdehyde <=> Quinolinate. Quinolinate + H2O <=> 2-Amino-3-carboxymuconate semialdehyde (R04293). Non-enzymatic.
7) Quinolinate <=> Nicotinate D-ribonucleotide. Reaction R03348 (AOZ06_05130, AOZ06_43480), as in step 3 of module M00115.
8) Nicotinate D-ribonucleotide <=> Deamino-NAD+. Reaction R03005 (AOZ06_11735, AOZ06_36950), as in step 4 of module M00115.
9) Deamino-NAD+ <=> NAD+. Reaction R00257 (AOZ06_07545), as in step 5 of module M00115.

[Pyrimidine degradation, uracil => beta-alanine, thymine => 3-aminoisobutanoate (module M00046, partly present)]
1) Uracil <=> 5,6-Dihydrouracil. Reaction R00978 or R00977. No gene is listed for this step.
2) 5,6-Dihydrouracil <=> 3-Ureidopropionate. 5,6-Dihydrouracil + H2O <=> 3-Ureidopropionate (R02269, EC 3.5.2.2). Catalysed by dihydropyrimidinase: AOZ06_15065.
3) 3-Ureidopropionate <=> beta-Alanine. 3-Ureidopropionate + H2O <=> beta-Alanine + CO2 + Ammonia (R00905, EC 3.5.1.6). Catalysed by beta-ureidopropionase: AOZ06_15070; beta-ureidopropionase / N-carbamoyl-L-amino-acid hydrolase: AOZ06_47775.
4) New starting compound: Thymine <=> (R)-5,6-Dihydrothymine. Reaction R01415 or R11026. No gene is listed for this step.
5) (R)-5,6-Dihydrothymine <=> (R)-3-Ureidoisobutyrate. (R)-5,6-Dihydrothymine + H2O <=> (R)-3-Ureidoisobutyrate (R03055, EC 3.5.2.2). Catalysed by dihydropyrimidinase: AOZ06_15065.
6) (R)-3-Ureidoisobutyrate <=> (R)-3-Amino-2-methylpropanoate. (R)-3-Ureidoisobutyrate + H2O <=> (R)-3-Amino-2-methylpropanoate + CO2 + Ammonia (R04666, EC 3.5.1.6). Catalysed by beta-ureidopropionase: AOZ06_15070; beta-ureidopropionase / N-carbamoyl-L-amino-acid hydrolase: AOZ06_47775.

[Tyrosine degradation, tyrosine => homogentisate (module M00044, partly present)]
1) L-Tyrosine <=> 3-(4-Hydroxyphenyl)pyruvate. L-Tyrosine + 2-Oxoglutarate <=> 3-(4-Hydroxyphenyl)pyruvate + L-Glutamate (R00734, EC 2.6.1.1, 2.6.1.9). Catalysed by aspartate aminotransferase: AOZ06_20945, AOZ06_50065; histidinol-phosphate aminotransferase: AOZ06_01115, AOZ06_07365, AOZ06_39930, AOZ06_43445.
2) 3-(4-Hydroxyphenyl)pyruvate <=> Homogentisate. 3-(4-Hydroxyphenyl)pyruvate + Oxygen <=> Homogentisate + CO2 (R02521, EC 1.13.11.27). Catalysed by 4-hydroxyphenylpyruvate dioxygenase: AOZ06_06245.
3) Homogentisate <=> 4-Maleylacetoacetate. Homogentisate + Oxygen <=> 4-Maleylacetoacetate (R02519, EC 1.13.11.5). Catalysed by homogentisate 1,2-dioxygenase: AOZ06_00715.
4) 4-Maleylacetoacetate <=> 4-Fumarylacetoacetate. Reaction R03181. No gene is listed for this step.
5) 4-Fumarylacetoacetate <=> Acetoacetate + Fumarate. Acetoacetate + Fumarate <=> 4-Fumarylacetoacetate + H2O (R01364, EC 3.7.1.2). Catalysed by fumarylacetoacetase: AOZ06_00725.

[Homoprotocatechuate degradation, homoprotocatechuate => 2-oxohept-3-enedioate (module M00533, partly present)]
1) 3,4-Dihydroxyphenylacetate <=> 2-Hydroxy-5-carboxymethylmuconate semialdehyde. 3,4-Dihydroxyphenylacetate + Oxygen <=> 2-Hydroxy-5-carboxymethylmuconate semialdehyde (R03303, EC 1.13.11.15). Catalysed by 3,4-dihydroxyphenylacetate 2,3-dioxygenase: AOZ06_35750.
2) 2-Hydroxy-5-carboxymethylmuconate semialdehyde <=> 5-Carboxymethyl-2-hydroxymuconate. 2-Hydroxy-5-carboxymethylmuconate semialdehyde + NAD+ + H2O <=> 5-Carboxymethyl-2-hydroxymuconate + NADH + H+ (R04418, EC 1.2.1.60). Catalysed by 5-carboxymethyl-2-hydroxymuconic-semialdehyde dehydrogenase: AOZ06_21960.
3) 5-Carboxymethyl-2-hydroxymuconate <=> 5-Carboxy-2-oxohept-3-enedioate. Reaction R04379. No gene is listed for this step.
4) 5-Carboxy-2-oxohept-3-enedioate <=> 2-Hydroxyhepta-2,4-dienedioate. 5-Carboxy-2-oxohept-3-enedioate <=> 2-Hydroxyhepta-2,4-dienedioate + CO2 (R04380, EC 4.1.1.68). Catalysed by 5-oxopent-3-ene-1,2,5-tricarboxylate decarboxylase / 2-hydroxyhepta-2,4-diene-1,7-dioate isomerase: AOZ06_21965.
5) 2-Hydroxyhepta-2,4-dienedioate <=> 2-Oxohept-3-enedioate. 2-Oxohept-3-enedioate <=> 2-Hydroxyhepta-2,4-dienedioate (R04134, EC 5.3.3.-). Catalysed by 5-oxopent-3-ene-1,2,5-tricarboxylate decarboxylase / 2-hydroxyhepta-2,4-diene-1,7-dioate isomerase: AOZ06_21965.

[Fatty acid biosynthesis, initiation (module M00082, partly present)]
1) Acetyl-CoA <=> Malonyl-CoA. ATP + Acetyl-CoA + HCO3- <=> ADP + Orthophosphate + Malonyl-CoA (R00742, EC 6.4.1.2). Catalysed by acetyl-CoA carboxylase, biotin carboxylase subunit: AOZ06_18720; acetyl-CoA carboxylase biotin carboxyl carrier protein: AOZ06_18715; acetyl-CoA/propionyl-CoA/long-chain acyl-CoA carboxylase, biotin carboxylase, biotin carboxyl carrier protein: AOZ06_48420.
2) Malonyl-CoA <=> Malonyl-[acyl-carrier protein]. Malonyl-CoA + Acyl-carrier protein <=> CoA + Malonyl-[acyl-carrier protein] (R01626, EC 2.3.1.39). Catalysed by [acyl-carrier-protein] S-malonyltransferase: AOZ06_12530.
3) From the substrate of step 1: Acetyl-CoA <=> Acetyl-[acyl-carrier protein]. Reaction R01624. No gene is listed for this step.
4) Acetyl-[acyl-carrier protein] + Malonyl-[acyl-carrier protein] <=> Acetoacetyl-[acp]. Acetyl-[acyl-carrier protein] + Malonyl-[acyl-carrier protein] <=> Acetoacetyl-[acp] + CO2 + Acyl-carrier protein (R04355, EC 2.3.1.179). Catalysed by 3-oxoacyl-[acyl-carrier-protein] synthase II: AOZ06_12515, AOZ06_42095, AOZ06_42170.
- Alternative to steps 3-4: Acetyl-CoA + Malonyl-[acyl-carrier protein] <=> Acetoacetyl-[acp]. Acetyl-CoA + Malonyl-[acyl-carrier protein] <=> Acetoacetyl-[acp] + CoA + CO2 (R10707, EC 2.3.1.180). Catalysed by 3-oxoacyl-[acyl-carrier-protein] synthase III: AOZ06_04715, AOZ06_12525, AOZ06_29285, AOZ06_35565, AOZ06_38390, AOZ06_42110.

[Ketone body biosynthesis, acetyl-CoA => acetoacetate/3-hydroxybutyrate/acetone (module M00088, partly present)]
1) Acetyl-CoA <=> Acetoacetyl-CoA. Reaction R00238 (AOZ06_06185, AOZ06_15180, AOZ06_31295, AOZ06_31300, AOZ06_42510, AOZ06_42525, AOZ06_42685, AOZ06_46100, AOZ06_52455, AOZ06_08790, AOZ06_14785, AOZ06_36575), as in step 28 of module M00087.
2) Acetoacetyl-CoA + Acetyl-CoA <=> (S)-3-Hydroxy-3-methylglutaryl-CoA. Reaction R01978. No gene is listed for this step.
3) (S)-3-Hydroxy-3-methylglutaryl-CoA <=> Acetoacetate + Acetyl-CoA. Reaction R01360 (AOZ06_30290, AOZ06_48350), as in step 8 of module M00036.
4) Acetoacetate <=> (R)-3-Hydroxybutanoate. (R)-3-Hydroxybutanoate + NAD+ <=> Acetoacetate + NADH + H+ (R01361, EC 1.1.1.30). Catalysed by 3-hydroxybutyrate dehydrogenase: AOZ06_50715.
5) From the product of step 3: Acetoacetate <=> Acetone. Acetoacetate <=> Acetone + CO2 (R01366, EC 4.1.1.4). Catalysed by acetoacetate decarboxylase: AOZ06_28490.

[Ergothioneine biosynthesis, bacteria, histidine => ergothioneine (module M01062, partly present)]
1) L-Glutamate + L-Cysteine <=> gamma-L-Glutamyl-L-cysteine. ATP + L-Glutamate + L-Cysteine <=> ADP + Orthophosphate + gamma-L-Glutamyl-L-cysteine (R00894, EC 6.3.2.2). Catalysed by glutamate---cysteine ligase: AOZ06_20015; glutamate---cysteine ligase / carboxylate-amine ligase: AOZ06_25705, AOZ06_30775, AOZ06_36635, AOZ06_38775.
2) New starting compound: L-Histidine <=> Hercynine. L-Histidine + 3 S-Adenosyl-L-methionine + H+ <=> Hercynine + 3 S-Adenosyl-L-homocysteine (R01169, EC 2.1.1.44). Catalysed by L-histidine Nalpha-methyltransferase: AOZ06_20030.
3) gamma-L-Glutamyl-L-cysteine + Hercynine <=> gamma-L-Glutamyl-S-(hercyn-2-yl)-L-cysteine S-oxide. Hercynine + gamma-L-Glutamyl-L-cysteine + Oxygen <=> gamma-L-Glutamyl-S-(hercyn-2-yl)-L-cysteine S-oxide + H2O (R11013, EC 1.14.99.50). Catalysed by gamma-glutamyl hercynylcysteine S-oxide synthase: AOZ06_20020.
4) gamma-L-Glutamyl-S-(hercyn-2-yl)-L-cysteine S-oxide <=> S-(Hercyn-2-yl)-L-cysteine S-oxide. gamma-L-Glutamyl-S-(hercyn-2-yl)-L-cysteine S-oxide + H2O <=> S-(Hercyn-2-yl)-L-cysteine S-oxide + L-Glutamate (R11021, EC 3.5.1.118). Catalysed by gamma-glutamyl hercynylcysteine S-oxide hydrolase: AOZ06_20025.
5) S-(Hercyn-2-yl)-L-cysteine S-oxide <=> Ergothioneine. Reaction R11023. No gene is listed for this step.

[Phenylalanine biosynthesis, chorismate => phenylpyruvate => phenylalanine (module M00024, partly present)]
1) Chorismate <=> Prephenate (R01715, EC 5.4.99.5). Catalysed by chorismate mutase: AOZ06_34165, AOZ06_49145.
2) Prephenate <=> Phenylpyruvate. Prephenate <=> Phenylpyruvate + H2O + CO2 (R01373, EC 4.2.1.51). Catalysed by prephenate dehydratase: AOZ06_00775.
3) Phenylpyruvate <=> L-Phenylalanine. L-Phenylalanine + 2-Oxoglutarate <=> Phenylpyruvate + L-Glutamate (R00694, EC 2.6.1.1, 2.6.1.9). Catalysed by aspartate aminotransferase: AOZ06_20945, AOZ06_50065; histidinol-phosphate aminotransferase: AOZ06_01115, AOZ06_07365, AOZ06_39930, AOZ06_43445.

[ADP-LDmanHep biosynthesis, sedoheptulose-7P => ADP-LDmanHep (module M00064, partly present)]
1) Sedoheptulose 7-phosphate <=> D-glycero-beta-D-manno-Heptose 7-phosphate (R05645, EC 5.3.1.28). Catalysed by D-sedoheptulose 7-phosphate isomerase: AOZ06_29605.
2) D-glycero-beta-D-manno-Heptose 7-phosphate <=> D-glycero-beta-D-manno-Heptose 1,7-bisphosphate. Reaction R05646. No gene is listed for this step.
3) D-glycero-beta-D-manno-Heptose 1,7-bisphosphate <=> D-glycero-beta-D-manno-Heptose 1-phosphate. D-glycero-beta-D-manno-Heptose 1,7-bisphosphate + H2O <=> D-glycero-beta-D-manno-Heptose 1-phosphate + Orthophosphate (R05647, EC 3.1.3.82). Catalysed by D-glycero-D-manno-heptose 1,7-bisphosphate phosphatase: AOZ06_29625.
4) D-glycero-beta-D-manno-Heptose 1-phosphate <=> ADP-D-glycero-beta-D-manno-heptose. ATP + D-glycero-beta-D-manno-Heptose 1-phosphate <=> Diphosphate + ADP-D-glycero-beta-D-manno-heptose (R05644, EC 2.7.7.70). Catalysed by D-glycero-beta-D-manno-heptose 1-phosphate adenylyltransferase: AOZ06_29590.
5) ADP-D-glycero-beta-D-manno-heptose <=> ADP-L-glycero-beta-D-manno-heptose. Reaction R05176. No gene is listed for this step.

[C1-unit interconversion, prokaryotes (module M00140, partly present)]
1) Tetrahydrofolate <=> 5,10-Methylenetetrahydrofolate. Reaction R00945 (glyA, AOZ06_15575, AOZ06_46420), as in step 6 of module M00532.
2) 5,10-Methylenetetrahydrofolate <=> 5,10-Methenyltetrahydrofolate. 5,10-Methylenetetrahydrofolate + NADP+ <=> 5,10-Methenyltetrahydrofolate + NADPH (R01220, EC 1.5.1.5). Catalysed by methylenetetrahydrofolate dehydrogenase (NADP+) / methenyltetrahydrofolate cyclohydrolase: AOZ06_00375, AOZ06_48970.
3) 5,10-Methenyltetrahydrofolate <=> 10-Formyltetrahydrofolate. 5,10-Methenyltetrahydrofolate + H2O <=> 10-Formyltetrahydrofolate + H+ (R01655, EC 3.5.4.9). Catalysed by methylenetetrahydrofolate dehydrogenase (NADP+) / methenyltetrahydrofolate cyclohydrolase: AOZ06_00375, AOZ06_48970.
4) 10-Formyltetrahydrofolate <=> Tetrahydrofolate. Reaction R00943. No gene is listed for this step.

[Histidine degradation, histidine => N-formiminoglutamate => glutamate (module M00045, partly present)]
1) L-Histidine <=> Urocanate. L-Histidine <=> Urocanate + Ammonia (R01168, EC 4.3.1.3). Catalysed by histidine ammonia-lyase: AOZ06_23355, AOZ06_41550, AOZ06_43280, AOZ06_47785.
2) Urocanate <=> 4-Imidazolone-5-propanoate. 4-Imidazolone-5-propanoate <=> Urocanate + H2O (R02914, EC 4.2.1.49). Catalysed by urocanate hydratase: AOZ06_47780.
3) 4-Imidazolone-5-propanoate <=> N-Formimino-L-glutamate. 4-Imidazolone-5-propanoate + H2O <=> N-Formimino-L-glutamate (R02288, EC 3.5.2.7). Catalysed by imidazolonepropionase: AOZ06_47765.
4) N-Formimino-L-glutamate <=> N-Formyl-L-glutamate. Reaction R02286. No gene is listed for this step.
5) N-Formyl-L-glutamate <=> L-Glutamate. Reaction R00525. No gene is listed for this step.

[Dihydrokalafungin biosynthesis, octaketide => dihydrokalafungin (module M00779, partly present)]
1) Octaketide bicyclic intermediate <=> (S)-Chiral alcohol. Octaketide bicyclic intermediate + NADPH + H+ <=> (S)-Chiral alcohol + NADP+ (R09306, EC 1.1.1.-). Catalysed by ketoreductase RED1: AOZ06_28495.
2) (S)-Chiral alcohol <=> (S)-Hemiketal (R09307). Catalysed by ketoreductase RED1: AOZ06_28495.
3) (S)-Hemiketal <=> (S)-DNPA. (S)-Hemiketal <=> (S)-DNPA + H2O (R09308, EC 4.2.1.-). Catalysed by ketoreductase RED1: AOZ06_28495; dehydratase: AOZ06_11905.
4) (S)-DNPA <=> 6-Deoxydihydrokalafungin. Reaction R06695. No gene is listed for this step.
5) 6-Deoxydihydrokalafungin => Dihydrokalafungin. Reaction R09314 then R05705 then R06696. No gene is listed for this step.

[Isoleucine biosynthesis, pyruvate => 2-oxobutanoate (module M00535, partly present)]
1) Pyruvate <=> (R)-2-Methylmalate. Reaction R07399. No gene is listed for this step.
2) (R)-2-Methylmalate <=> 2-Methylmaleate. (R)-2-Methylmalate <=> 2-Methylmaleate + H2O (R03896, EC 4.2.1.35). Catalysed by 3-isopropylmalate/(R)-2-methylmalate dehydratase large subunit: AOZ06_45250; 3-isopropylmalate/(R)-2-methylmalate dehydratase small subunit: AOZ06_45245.
3) 2-Methylmaleate <=> D-erythro-3-Methylmalate. 2-Methylmaleate + H2O <=> D-erythro-3-Methylmalate (R03898, EC 4.2.1.35). Catalysed by 3-isopropylmalate/(R)-2-methylmalate dehydratase large subunit: AOZ06_45250; 3-isopropylmalate/(R)-2-methylmalate dehydratase small subunit: AOZ06_45245.
4) D-erythro-3-Methylmalate <=> 2-Oxobutanoate. 2-Oxobutanoate + CO2 + NADH + H+ <=> D-erythro-3-Methylmalate + NAD+ (R00994, EC 1.1.1.85). Catalysed by 3-isopropylmalate dehydrogenase: AOZ06_45315.

[dTDP-L-megosamine biosynthesis (module M00800, partly present)]
1) dTDP-4-oxo-6-deoxy-D-glucose <=> dTDP-3,4-dioxo-2,6-dideoxy-D-glucose. dTDP-4-oxo-6-deoxy-D-glucose <=> dTDP-3,4-dioxo-2,6-dideoxy-D-glucose + H2O (R05518, EC 4.2.1.159). Catalysed by dTDP-4-dehydro-6-deoxy-alpha-D-glucopyranose 2,3-dehydratase: AOZ06_22485, AOZ06_23375.
2) dTDP-3,4-dioxo-2,6-dideoxy-D-glucose <=> dTDP-3-amino-2,3,6-trideoxy-4-keto-D-glucose. dTDP-3,4-dioxo-2,6-dideoxy-D-glucose + L-Glutamate <=> dTDP-3-amino-2,3,6-trideoxy-4-keto-D-glucose + 2-Oxoglutarate (R06631, EC 2.6.1.-). Catalysed by dTDP-3-amino-2,3,6-trideoxy-4-keto-D-glucose/dTDP-3-amino-3,4,6-trideoxy-alpha-D-glucose/dTDP-2,6-dideoxy-D-kanosamine transaminase: AOZ06_22490, AOZ06_23370.
